Escherichia coli str. K-12 substr. MG1655 (HanhanXioyoge/ECOMAP): Pentose Phosphate Pathway
Organism: Escherichia coli str. K-12 substr. MG1655
5 reactions and 5 genes.

1. Phosphofructokinase (s7p), EC 2.7.1.-, 2.7.1.11
   ATP [cytosol] + Sedoheptulose 7-phosphate [cytosol] + 0.0003709 prot_pool pseudometabolite for unmeasured proteins [autoPACMEN] -> ADP [cytosol] + H+ [cytosol] + Sedoheptulose 1,7-bisphosphate [cytosol]
   Genes: pfkA

2. 6-phosphogluconolactonase, EC 3.1.1.31
   6-phospho-D-glucono-1,5-lactone [cytosol] + H2O [cytosol] + 0.000196413 prot_pool pseudometabolite for unmeasured proteins [autoPACMEN] -> 6-Phospho-D-gluconate [cytosol] + H+ [cytosol]
   Genes: pgl

3. 6-phosphogluconate dehydratase, EC 4.2.1.12
   6-Phospho-D-gluconate [cytosol] + 0.00016691 prot_pool pseudometabolite for unmeasured proteins [autoPACMEN] -> 2-Dehydro-3-deoxy-D-gluconate 6-phosphate [cytosol] + H2O [cytosol]
   Genes: edd

4. 2-dehydro-3-deoxy-phosphogluconate aldolase, EC 4.1.2.14, 4.1.2.55
   2-Dehydro-3-deoxy-D-gluconate 6-phosphate [cytosol] + 0.000257375 prot_pool pseudometabolite for unmeasured proteins [autoPACMEN] -> Glyceraldehyde 3-phosphate [cytosol] + Pyruvate [cytosol]
   Genes: eda

5. Phosphogluconate dehydrogenase, EC 1.1.1.351, 1.1.1.44
   6-Phospho-D-gluconate [cytosol] + NADP+ [cytosol] + 0.000379724 prot_pool pseudometabolite for unmeasured proteins [autoPACMEN] -> CO2 [cytosol] + NADPH [cytosol] + D-Ribulose 5-phosphate [cytosol]
   Genes: gnd

Genes: pfkA, eda, pgl, edd, gnd